Retinol metabolism in Homo sapiens
Subsystem of blankName (saracardoso/Metabolic_Models), a genome-scale metabolic model of Homo sapiens. It holds 63 reactions and 99 genes.

1. MAR06632, EC 1.1.1.300
   NADP+ + retinol => H+ + NADPH + retinal  (endoplasmic reticulum)
   Genes: RDH11 or DHRS9 or RDH8 or RDH10 or RDH12 or DHRS3 Closed in the default model.

2. MAR06647, EC 1.2.1.36
   H2O + NAD+ + retinal => 2 H+ + NADH + retinoate  (endoplasmic reticulum)
   Genes: ALDH1A2 or ALDH1A1 Closed in the default model.

3. MAR06658, EC 1.14.14.1
   H+ + NADPH + O2 + retinoate => 18-hydroxy-all-trans-retinoate + H2O + NADP+  (endoplasmic reticulum)
   Genes: CYP3A43 or CYP2D6 or CYP3A5 or CYP2C18 or CYP2E1 or CYP2J2 or CYP19A1 or CYP1B1 or CYP2C9 or CYP2C8 or CYP1A1 or CYP1A2 or CYP4B1 or CYP2U1 or CYP3A4 or CYP3A7 or CYP2C19 or CYP2S1 or CYP4F11 or CYP4Z1 or CYP4F12 or CYP4X1 or CYP4F8 or CYP2B6 or CYP2F1 or CYP2A13 or CYP2A7 or CYP2A6
   Evidence: PMID 12091498, 10823918

4. MAR06660
   9-cis-retinoate <=> retinoate  (endoplasmic reticulum)
   Evidence: PMID 9647871

5. MAR06674, EC 1.2.1.36
   13-cis-retinal + H2O + NAD+ <=> 2 H+ + NADH + retinoate  (endoplasmic reticulum)
   Genes: ALDH1A2 or ALDH1A1
   Evidence: PMID 10559215

6. MAR06701, EC 1.14.-.-
   H+ + NADPH + O2 + retinoate => 4-hydroxy-all-trans-retinoate + H2O + NADP+  (endoplasmic reticulum)
   Genes: CYP26A1

7. MAR06703, EC 1.14.-.-
   4-hydroxy-all-trans-retinoate + H+ + NADPH + O2 => 4-oxo-all-trans-retinoate + 2 H2O + NADP+  (endoplasmic reticulum)
   Genes: CYP26B1

8. MAR08713, EC 2.4.1.17
   retinoate + UDP-glucuronate => retinoyl-glucuronide + UDP  (endoplasmic reticulum)
   Genes: UGT1A1 or UGT1A8 or UGT1A10

9. MAR06649, EC 1.14.14.1
   H+ + NADPH + O2 + retinal => 4-OH-retinal + H2O + NADP+  (endoplasmic reticulum)
   Genes: CYP1A2
   Evidence: PMID 9647871

10. MAR06650
   retinal => 9-cis-retinal  (endoplasmic reticulum)
   Genes: RBP2 or RBP1
   Evidence: PMID 9647871

11. MAR06652, EC 1.2.1.36
   9-cis-retinal + H2O + NAD+ => 9-cis-retinoate + 2 H+ + NADH  (endoplasmic reticulum)
   Genes: ALDH1A2 or ALDH1A1
   Evidence: PMID 11007799, 11279029, 10559215 Closed in the default model.

12. MAR06665, EC 1.14.-.-
   9-cis-retinoate + NADPH + O2 => 4-oxo-9-cis-retinoate + H+ + H2O + NADP+  (endoplasmic reticulum)
   Genes: CYP26B1
   Evidence: PMID 12091498, 10823918

13. MAR06669, EC 2.4.1.17
   4-oxo-9-cis-retinoate + UDP-glucuronate => 4-oxo-9-cis-retinoyl-beta-glucuronide + UDP  (endoplasmic reticulum)
   Genes: UGT2B10 or UGT2A3 or UGT2B28 or UGT3A1 or UGT2B4 or UGT1A6 or UGT3A2 or UGT2B7 or UGT2A1 or UGT2B15 or UGT2B17 or UGT2B11 or UGT1A5 or UGT1A9 or UGT1A1 or UGT1A8 or UGT1A10 or UGT1A3 or UGT1A7 or UGT1A4
   Evidence: PMID 8295481

14. MAR06654, EC 1.14.14.1
   9-cis-retinal + H+ + NADPH + O2 => 4-OH-9-cis-retinal + H2O + NADP+  (endoplasmic reticulum)
   Genes: CYP1A2
   Evidence: PMID 9647871

15. MAR06656, EC 1.14.14.1
   4-OH-9-cis-retinal + H+ + NADPH + O2 => 4-oxo-9-cis-retinal + 2 H2O + NADP+  (endoplasmic reticulum)
   Genes: CYP1A2

16. MAR06633, EC 1.1.1.1, 1.1.1.105
   NAD+ + retinol => H+ + NADH + retinal  (endoplasmic reticulum)
   Genes: HSD17B6 or RDH5 or ADHFE1 or SDR16C5 or ADH6 or ADH1A or ADH7 or ADH1B or ADH5 or ADH4 or ADH1C

17. MAR06636, EC 3.1.1.1, 3.1.1.3
   H2O + retinyl-ester => H+ + retinol + fatty acid pool  (cytosol)
   Genes: PNPLA4 or LIPE or PNPLA3 or LIPG or AADAC or DAGLA or RBP4 or CES5A or DAGLB or LIPC or CEL or CES3 or CES2 or PNLIP or PNPLA2 or LIPF or PNLIPRP1 or CES1 or PNLIPRP3 or PNLIPRP2 Closed in the default model.

18. MAR06630, EC 1.1.1.300
   NADP+ + retinol => H+ + NADPH + retinal  (cytosol)
   Genes: RDH11 or DHRS9 or RDH8 or RDH10 or RDH12 or DHRS3 Closed in the default model.

19. MAR06646, EC 1.2.1.36
   H2O + NAD+ + retinal => 2 H+ + NADH + retinoate  (cytosol)
   Genes: ALDH1A2 or ALDH1A1 Closed in the default model.

20. MAR06657, EC 1.14.14.1
   H+ + NADPH + O2 + retinoate => 18-hydroxy-all-trans-retinoate + H2O + NADP+  (cytosol)
   Genes: CYP3A43 or CYP2D6 or CYP3A5 or CYP2C18 or CYP2E1 or CYP2J2 or CYP19A1 or CYP1B1 or CYP2C9 or CYP2C8 or CYP1A1 or CYP1A2 or CYP4B1 or CYP2U1 or CYP3A4 or CYP3A7 or CYP2C19 or CYP2S1 or CYP4F11 or CYP4Z1 or CYP4F12 or CYP4X1 or CYP4F8 or CYP2B6 or CYP2F1 or CYP2A13 or CYP2A7 or CYP2A6
   Evidence: PMID 12091498, 10823918

21. MAR06700, EC 1.14.-.-
   H+ + NADPH + O2 + retinoate => 4-hydroxy-all-trans-retinoate + H2O + NADP+  (cytosol)
   Genes: CYP26A1

22. MAR06702, EC 1.14.-.-
   4-hydroxy-all-trans-retinoate + H+ + NADPH + O2 => 4-oxo-all-trans-retinoate + 2 H2O + NADP+  (cytosol)
   Genes: CYP26B1

23. MAR08698
   2 H+ + NADPH + retinoate => H2O + NADP+ + retinal  (cytosol) Closed in the default model.

24. MAR06648, EC 1.14.14.1
   H+ + NADPH + O2 + retinal => 4-OH-retinal + H2O + NADP+  (cytosol)
   Genes: CYP1A2
   Evidence: PMID 9647871

25. MAR06651
   retinal => 11-cis-retinal  (cytosol)
   Genes: RBP2 or RBP1

26. MAR06638, EC 1.1.1.105
   11-cis-retinal + H+ + NADH => 11-cis-retinol + NAD+  (cytosol)
   Genes: HSD17B6 or RDH5 or RDH16 or RLBP1 or DHRS4 or SDR16C5 or DHRS4L2 or RBP3 Closed in the default model.

27. MAR08709, EC 1.1.1.105
   11-cis-retinal + H+ + NADPH <=> 11-cis-retinol + NADP+  (cytosol)
   Genes: HSD17B6 or RDH5 or RDH16 or RLBP1 or DHRS4 or SDR16C5 or DHRS4L2 or RBP3

28. MAR08711
   11-cis-retinol => retinol  (cytosol) Closed in the default model.

29. MAR06631, EC 1.1.1.1, 1.1.1.105
   NAD+ + retinol => H+ + NADH + retinal  (cytosol)
   Genes: HSD17B6 or RDH5 or ADHFE1 or SDR16C5 or ADH6 or ADH1A or ADH7 or ADH1B or ADH5 or ADH4 or ADH1C Closed in the default model.

30. MAR06672
   13-cis-retinal <=> retinal  (cytosol)
   Evidence: PMID 9647871

31. MAR06690
   APE + H+ + H2O <=> PE-LD pool + retinal  (cytosol)

32. MAR06691
   A2PE-H2 + H2O <=> APE + H+ + retinal  (cytosol)

33. MAR08702
   9-cis-retinal <=> retinal  (cytosol)

34. MAR06634, EC 1.14.-.-
   NADPH + O2 + retinol => 4-oxoretinol + H+ + H2O + NADP+  (cytosol)
   Genes: CYP26A1

35. MAR06641, EC 1.14.-.-
   H+ + NADPH + O2 + retinol => 4-hydroxyvitamin A1 + H2O + NADP+  (cytosol)
   Genes: CYP26B1
   Evidence: PMID 9581846

36. MAR06643
   retinol => 9-cis-retinol  (cytosol)
   Genes: RBP2 or RBP1 Closed in the default model.

37. MAR06644, EC 1.1.1.105
   9-cis-retinal + H+ + NADH <=> 9-cis-retinol + NAD+  (cytosol)
   Genes: HSD17B6 or RDH5 or RDH16 or RLBP1 or DHRS4 or SDR16C5 or DHRS4L2 or RBP3

38. MAR06645
   retinol => 13-cis-retinol  (cytosol)
   Genes: RBP2 or RBP1

39. MAR08710, EC 1.1.1.315
   13-cis-retinal + H+ + NADH <=> 13-cis-retinol + NAD+  (cytosol)
   Genes: RDH5

40. MAR08700
   H+ + NADPH + O2 + retinoate => 4-hydroxyretinoic acid + H2O + NADP+  (cytosol)
   Genes: CYP2J2 or CYP2C9 or CYP2C8 Closed in the default model.

41. MAR06637, EC 3.1.1.64
   H2O + retinyl-ester => 11-cis-retinol + H+ + fatty acid pool  (cytosol)
   Genes: RPE65 Closed in the default model.

42. MAR06642, EC 1.14.-.-
   H+ + NADPH + O2 + retinol => 4-hydroxyvitamin A1 + H2O + NADP+  (endoplasmic reticulum)
   Genes: CYP26B1
   Evidence: PMID 9581846

43. MAR06653, EC 1.14.14.1
   9-cis-retinal + H+ + NADPH + O2 => 4-OH-9-cis-retinal + H2O + NADP+  (cytosol)
   Genes: CYP1A2
   Evidence: PMID 9647871

44. MAR06655, EC 1.14.14.1
   4-OH-9-cis-retinal + H+ + NADPH + O2 => 4-oxo-9-cis-retinal + 2 H2O + NADP+  (cytosol)
   Genes: CYP1A2

45. MAR06659
   9-cis-retinoate => retinoate  (cytosol)
   Evidence: PMID 9647871 Closed in the default model.

46. MAR06664, EC 1.14.-.-
   9-cis-retinoate + NADPH + O2 => 4-oxo-9-cis-retinoate + H+ + H2O + NADP+  (cytosol)
   Genes: CYP26B1
   Evidence: PMID 12091498, 10823918

47. MAR06668, EC 2.4.1.17
   4-oxo-9-cis-retinoate + UDP-glucuronate <=> 4-oxo-9-cis-retinoyl-beta-glucuronide + UDP  (cytosol)
   Genes: UGT2B10 or UGT2A3 or UGT2B28 or UGT3A1 or UGT2B4 or UGT1A6 or UGT3A2 or UGT2B7 or UGT2A1 or UGT2B15 or UGT2B17 or UGT2B11 or UGT1A5 or UGT1A9 or UGT1A1 or UGT1A8 or UGT1A10 or UGT1A3 or UGT1A7 or UGT1A4
   Evidence: PMID 8295481

48. MAR06673
   13-cis-retinal => retinal  (endoplasmic reticulum)
   Evidence: PMID 9647871 Closed in the default model.

49. MAR06675, EC 1.2.1.36
   13-cis-retinal + H2O + NAD+ => 13-cis-retinoate + 2 H+ + NADH  (cytosol)
   Genes: ALDH1A2 or ALDH1A1
   Evidence: PMID 10559215, 11007799 Closed in the default model.

50. MAR06661
   13-cis-retinoate => retinoate  (cytosol)
   Genes: GSTM1
   Evidence: PMID 9647871 Closed in the default model.

51. MAR06679, EC 2.4.1.17
   13-cis-retinoate + UDP-glucuronate => 13-cis-retinoyl-glucuronide + UDP  (cytosol)
   Genes: UGT2B10 or UGT2A3 or UGT2B28 or UGT3A1 or UGT2B4 or UGT1A6 or UGT3A2 or UGT2B7 or UGT2A1 or UGT2B15 or UGT2B17 or UGT2B11 or UGT1A5 or UGT1A9 or UGT1A1 or UGT1A8 or UGT1A10 or UGT1A3 or UGT1A7 or UGT1A4
   Evidence: PMID 10702251

52. MAR06687, EC 1.14.-.-
   13-cis-retinoate + H+ + NADPH + O2 => 5,8-epoxy-13-cis-retinoate + H2O + NADP+  (cytosol)
   Genes: CYP26B1
   Evidence: PMID 11221542

53. MAR06676, EC 1.2.1.36
   13-cis-retinal + H2O + NAD+ => 13-cis-retinoate + 2 H+ + NADH  (endoplasmic reticulum)
   Genes: ALDH1A2 or ALDH1A1
   Evidence: PMID 10559215, 11007799 Closed in the default model.

54. MAR06662
   13-cis-retinoate => retinoate  (endoplasmic reticulum)
   Evidence: PMID 9647871 Closed in the default model.

55. MAR06680, EC 2.4.1.17
   13-cis-retinoate + UDP-glucuronate => 13-cis-retinoyl-beta-D-glucuronide + UDP  (endoplasmic reticulum)
   Genes: UGT2B10 or UGT2A3 or UGT2B28 or UGT3A1 or UGT2B4 or UGT1A6 or UGT3A2 or UGT2B7 or UGT2A1 or UGT2B15 or UGT2B17 or UGT2B11 or UGT1A5 or UGT1A9 or UGT1A1 or UGT1A8 or UGT1A10 or UGT1A3 or UGT1A7 or UGT1A4
   Evidence: PMID 10702251

56. MAR06682, EC 1.14.-.-
   13-cis-retinoate + H+ + NADPH + O2 => 4-oxo-13-cis-retinoate + H2O + NADP+  (endoplasmic reticulum)
   Genes: CYP26B1
   Evidence: PMID 12091498, 10823918

57. MAR08717, EC 2.4.1.17
   13-cis-retinoate + UDP-glucuronate => 13-cis-retinoyl-glucuronide + UDP  (endoplasmic reticulum)
   Genes: UGT1A1 or UGT1A8 or UGT1A10 Closed in the default model.

58. MAR06677, EC 1.14.-.-
   13-cis-retinal + H+ + NADPH + O2 => 4-OH-13-cis-retinal + H2O + NADP+  (cytosol)
   Genes: CYP26A1
   Evidence: PMID 9647871

59. MAR06678, EC 1.14.-.-
   13-cis-retinal + H+ + NADPH + O2 => 4-OH-13-cis-retinal + H2O + NADP+  (endoplasmic reticulum)
   Genes: CYP26A1
   Evidence: PMID 9647871

60. MAR06692
   A2PE-H2 + FAD <=> A2PE + FADH2  (cytosol)

61. MAR06693
   A2PE + H2O <=> H+ + N-retinylidene-N-retinylethanolamine + phosphatidate-LD-PE pool  (cytosol)

62. MAR08697, EC 3.1.6.14
   beta-carotene + O2 => 2 retinal  (cytosol)
   Genes: BCO1

63. MAR08699
   13-cis-retinal + H2O + NADP+ => 13-cis-retinoate + 2 H+ + NADPH  (cytosol) Closed in the default model.